Gut microbiome atlas model msp_0143: genome-scale metabolic model of Parabacteroides sp. CAG:409 (metagenomic species pangenome msp_0143)
An automatically built model of a metagenomic species pangenome from the Human Gut Microbiome Atlas. It has no gene rules.

The model has 1873 reactions, 1738 metabolites and 0 genes. Metabolites by compartment: cytosol 1579, boundary 153, extracellular 5, extracellularC 1.
The model file names no subsystems; reactions are grouped by the subsystem or pathway that their identifiers have in BiGG, VMH, KEGG or MetaCyc, so a group may be only a fragment of its pathway.

Subsystems (reactions, genes):
- Reactions with no subsystem: 574, 0
- Transport: 167, 0
- Exchange and demand reactions: 144, 0
- Purine metabolism: 78, 0
- Pyrimidine metabolism: 56, 0
- Fatty acid biosynthesis: 45, 0
- Porphyrin and chlorophyll metabolism: 35, 0
- Arginine and proline metabolism: 29, 0
- Glycine, serine and threonine metabolism: 25, 0
- Cysteine and methionine metabolism: 24, 0
- Galactose metabolism: 22, 0
- Glycolysis / Gluconeogenesis: 19, 0
- Amino sugar and nucleotide sugar metabolism: 19, 0
- Alanine, aspartate and glutamate metabolism: 19, 0
- Starch and sucrose metabolism: 18, 0
- Pentose and glucuronate interconversions: 18, 0
- Phenylalanine, tyrosine and tryptophan biosynthesis: 18, 0
- Ubiquinone and other terpenoid-quinone biosynthesis: 18, 0
- Aminoacyl-tRNA biosynthesis: 18, 0
- Nicotinate and nicotinamide metabolism: 17, 0
- Pyruvate metabolism: 17, 0
- Glycerophospholipid metabolism: 17, 0
- Folate biosynthesis: 16, 0
- Fructose and mannose metabolism: 16, 0
- Pentose phosphate pathway: 16, 0
- Terpenoid backbone biosynthesis: 16, 0
- Lysine biosynthesis: 15, 0
- One carbon pool by folate: 15, 0
- Valine, leucine and isoleucine biosynthesis: 14, 0
- Pantothenate and CoA biosynthesis: 13, 0
- Glyoxylate and dicarboxylate metabolism: 11, 0
- Riboflavin metabolism: 11, 0
- Glycerolipid metabolism: 11, 0
- Lipopolysaccharide biosynthesis: 11, 0
- Drug metabolism - other enzymes: 11, 0
- Thiamine metabolism: 10, 0
- Histidine metabolism: 10, 0
- Butanoate metabolism: 10, 0
- Steroid hormone biosynthesis: 10, 0
- Fatty Acid Degradation: 9, 0
- Valine, leucine and isoleucine degradation: 9, 0
- Propanoate metabolism: 9, 0
- Peptidoglycan biosynthesis: 9, 0
- Vitamin B6 metabolism: 8, 0
- Streptomycin biosynthesis: 8, 0
- Citrate cycle (TCA cycle): 8, 0
- Tryptophan metabolism: 8, 0
- Primary bile acid biosynthesis: 8, 0
- Tyrosine metabolism: 7, 0
- Selenocompound metabolism: 7, 0
- Nitrogen metabolism: 6, 0
- Glutathione metabolism: 6, 0
- Phenylalanine metabolism: 6, 0
- Sphingolipid metabolism: 6, 0
- Benzoate degradation: 6, 0
- Ether lipid metabolism: 6, 0
- Methane metabolism: 5, 0
- Biotin metabolism: 5, 0
- Inositol phosphate metabolism: 5, 0
- Cyanoamino acid metabolism: 5, 0
- beta-Alanine metabolism: 4, 0
- Sulfur metabolism: 4, 0
- Phosphonate and phosphinate metabolism: 4, 0
- D-Glutamine and D-glutamate metabolism: 3, 0
- Synthesis and degradation of ketone bodies: 3, 0
- Ascorbate and aldarate metabolism: 3, 0
- Chloroalkane and chloroalkene degradation: 3, 0
- Aminobenzoate degradation: 3, 0
- Nitrotoluene degradation: 3, 0
- Retinol metabolism: 3, 0
- Taurine and hypotaurine metabolism: 2, 0
- D-Alanine metabolism: 2, 0
- Carbon fixation in photosynthetic organisms: 2, 0
- L-idonate degradation: 2, 0
- C5-Branched dibasic acid metabolism: 2, 0
- Lysine degradation: 2, 0
- Caprolactam degradation: 2, 0
- Phenylpropanoid biosynthesis: 2, 0
- Styrene degradation: 2, 0
- Butirosin and neomycin biosynthesis: 2, 0
- Limonene and pinene degradation: 2, 0
- Arachidonic acid metabolism: 2, 0
- tetrahydropteridine recycling: 2, 0
- Glycosphingolipid biosynthesis - ganglio series: 2, 0
- Biosynthesis of unsaturated fatty acids: 2, 0
- Lipoic acid metabolism: 2, 0
- superpathway of fatty acid biosynthesis II (plant): 2, 0
- (aminomethyl)phosphonate degradation: 1, 0
- pyruvate fermentation to acetate and lactate I: 1, 0
- superoxide radicals degradation: 1, 0
- glucose and glucose-1-phosphate degradation: 1, 0
- superpathway of chorismate metabolism: 1, 0
- S-methyl-5-thio-alpha-D-ribose 1-phosphate degradation II: 1, 0
- sorbitol biosynthesis II: 1, 0
- Carbon fixation pathways in prokaryotes: 1, 0
- beta-alanine biosynthesis II: 1, 0
- glycerol degradation V: 1, 0
- choline-O-sulfate degradation: 1, 0
- Fatty acid elongation: 1, 0
- superpathway of (Kdo)2-lipid A biosynthesis: 1, 0
- succinoglycan biosynthesis: 1, 0
- sedoheptulose bisphosphate bypass: 1, 0
- L-lysine biosynthesis I: 1, 0
- glycocholate metabolism (bacteria): 1, 0
- methylglyoxal degradation VI: 1, 0
- superpathway of seleno-compound metabolism: 1, 0
- D-Arginine and D-ornithine metabolism: 1, 0
- lactose degradation II: 1, 0
- Polycyclic aromatic hydrocarbon degradation: 1, 0
- Chlorocyclohexane and chlorobenzene degradation: 1, 0
- poly(ribitol phosphate) wall teichoic acid biosynthesis I (B. subtilis): 1, 0
- Xylene degradation: 1, 0
- Biosynthesis of ansamycins: 1, 0
- Biosynthesis of vancomycin group antibiotics: 1, 0
- Metabolism of xenobiotics by cytochrome P450: 1, 0
- colanic acid building blocks biosynthesis: 1, 0
- glycine betaine biosynthesis IV (from glycine): 1, 0
- long-chain fatty acid activation: 1, 0
- N-Glycan biosynthesis: 1, 0
- Penicillin and cephalosporin biosynthesis: 1, 0
- Steroid biosynthesis: 1, 0
- UREA CYCLE: 1, 0
- vancomycin resistance I: 1, 0
- Geraniol degradation: 1, 0
- superpathway of cytosolic glycolysis (plants), pyruvate dehydrogenase and TCA cycle: 1, 0
- palmitate biosynthesis I (animals and fungi): 1, 0
- superpathway of branched chain amino acid biosynthesis: 1, 0
- spermine and spermidine degradation I: 1, 0
- superpathway of phospholipid biosynthesis I (bacteria): 1, 0
- Flavone and flavonol biosynthesis: 1, 0
- sulfide oxidation III (persulfide dioxygenase): 1, 0
- ketogluconate metabolism: 1, 0
- ATP biosynthesis: 1, 0
- L-leucine degradation I: 1, 0

Biomass reaction Biomass_Bacteria: 54.613 H2O + 59.98 ATP + 0.001787 NAD + 4.5e-05 NADH + 0.000335 NADPH + 0.000112 NADP + 0.000168 CoA + 0.01128 NH3 + 0.000223 FAD + 0.000223 Pyridoxal phosphate + 0.000223 S-Adenosyl-L-methionine + 0.000279 Acetyl-CoA + 0.2557 L-Glutamate + 0.000223 Heme + 0.003008 Mn2+ + 0.5953 Glycine + 0.003008 Zn2+ + 0.4991 L-Alanine + 0.2091 GTP + 0.3334 L-Lysine + 0.2342 L-Aspartate + 0.000223 GSH + 0.00376 Sulfate + 0.2874 L-Arginine + 0.1298 CTP + 0.2557 L-Glutamine + 0.2097 L-Serine + 0.000223 TPP + 0.003008 Cu2+ + 0.1493 L-Methionine + 0.1401 UTP + 0.004512 Ca2+ + 0.05523 L-Tryptophan + 0.18 L-Phenylalanine + 0.134 L-Tyrosine + 3.1e-05 Malonyl-CoA + 9.8e-05 Succinyl-CoA + 0.08899 L-Cysteine + 0.000223 Tetrahydrofolate + 0.004512 Cl- + 0.4378 L-Leucine + 0.02481 dATP + 0.03327 Putrescine + 0.0921 L-Histidine + 0.000223 5-10-Methylenetetrahydrofolate + 0.2148 L-Proline + 0.2342 L-Asparagine + 0.003008 Co2+ + 0.4119 L-Valine + 0.2465 L-Threonine + 0.000223 10-Formyltetrahydrofolate + 0.000223 Chorismate + 0.000223 Riboflavin + 0.02561 dGTP + 0.007519 Mg + 0.006744 Spermidine + 0.2823 L-Isoleucine + 0.000223 5-Methyltetrahydrofolate + 0.02561 dCTP + 0.02481 TTP + 0.000223 Siroheme + 5.5e-05 Bactoprenyl diphosphate + 0.006767 Fe2+ + 0.006767 fe3 + 0.001345 two linked disacharide tripeptide murein units (uncrosslinked, middle of chain) + 0.000605 two disacharide linked murein units, tripeptide crosslinked tetrapeptide (A2pm->D-ala) (middle of chain) + 0.005381 two linked disacharide tetrapeptide murein units (uncrosslinked, middle of chain) + 0.005448 two disacharide linked murein units, tetrapeptide corsslinked tetrapeptide (A2pm->D-ala) (middle of chain) + 0.000673 three disacharide linked murein units (tetrapeptide crosslinked tetrapeptide (A2pm->D-ala) & tetrapeptide corsslinked tetrapeptide (A2pm->D-ala)) (middle of chain) => 59.81 ADP + 58.8062 Phosphate + 0.7498 PPi + 59.81 H+ + Biomass